One subsystem of output_orthofinder_from_IAI1 (PaulineGHG/aucomana), a genome-scale metabolic model of an organism or community that the file does not name: 3 reactions and 6 genes.

1. fused acetaldehyde-CoA dehydrogenase; iron-dependent alcohol dehydrogenase; pyruvate-formate lyase deactivase
   ethanol + NAD+ ⇌ acetaldehyde + NADH + H+  (cytosol)
   Genes: (SF1747) or (SF1240) or (SF3627)

2. fused acetaldehyde-CoA dehydrogenase; iron-dependent alcohol dehydrogenase; pyruvate-formate lyase deactivase
   acetaldehyde + CoA + NAD+ ⇌ acetyl-CoA + NADH + H+  (cytosol)
   Genes: SF1240

3. pyruvate formate-lyase 4/2-ketobutyrate formate-lyase
   formate + acetyl-CoA ⇌ pyruvate + CoA  (cytosol)
   Genes: (SF0898) or (SF2641) or (SF3154)

Subsystem: pyruvate fermentation to ethanol I